Thiamine metabolism in Alteromonas macleodii
Subsystem of GEM-MIT1002_RAST_SEED_model (C-CoMP-STC/GEM-mit1002), a genome-scale metabolic model of Alteromonas macleodii. It holds 3 reactions and 5 genes.
The model file names no subsystems; reactions are grouped by the subsystem or pathway that their identifiers have in BiGG, VMH, KEGG or MetaCyc, so a group may be only a fragment of its pathway.

reaction | equation | compartment | EC | gene rule | PMID
1-Deoxy-D-xylulose-5-phosphate pyruvate-lyase (carboxylating) | Pyruvate + H+ + Glyceraldehyde3-phosphate => CO2 + 1-deoxy-D-xylulose5-phosphate | cytosol_0 | 2.2.1.7 | MIT1002_02693 | -
ATP:thiamine phosphotransferase | ATP + Thiamin => ADP + H+ + Thiamine phosphate | cytosol_0 | 2.7.1.89 | MIT1002_02747 or MIT1002_03770 or MIT1002_01175 | -
ATP:thiamin-phosphate phosphotransferase | ATP + H+ + Thiamine phosphate => ADP + TPP | cytosol_0 | 2.7.4.16 | MIT1002_02695 | -

Genes: MIT1002_02693, MIT1002_02695, MIT1002_02747, MIT1002_03770, MIT1002_01175